Nicotinate and nicotinamide metabolism in Cellvibrio gilvus (strain ATCC 13127 / NRRL B-14078)
Subsystem of Path2Models BMID000000140516, a genome-scale metabolic model of Cellvibrio gilvus (strain ATCC 13127 / NRRL B-14078). It holds 17 reactions and 12 genes.
The model assigns no subsystems; reactions are grouped by the KEGG pathway of their KEGG reaction, so a group may be only a fragment of its pathway. Arrows are two-way because the pipeline did not curate directions.

1. L-aspartate:oxygen oxidoreductase, EC 1.4.3.16
   H(+) + hydrogen peroxide + Iminoaspartate ⇌ dioxygen + L-aspartate(1-)  (intracellular)
   Genes: Celgi_0368

2. L-aspartate:NADP+ oxidoreductase (deaminating), EC 1.4.1.21
   H(+) + H(+) + Iminoaspartate + NADPH ⇌ L-aspartate(1-) + NADP(+)  (intracellular)
   Genes: Celgi_0368

3. L-aspartate:NAD+ oxidoreductase (deaminating), EC 1.4.1.21
   H(+) + H(+) + NADH(2-) + Iminoaspartate ⇌ L-aspartate(1-) + NAD(+)  (intracellular)
   Genes: Celgi_0368

4. Deamido-NAD+:L-glutamine amido-ligase (AMP-forming), EC 6.3.1.5, 6.3.5.1
   H2O + ATP + deamido-NAD(2-) + L-glutamine zwitterion ⇌ H(+) + diphosphate(3-) + AMP + NAD(+) + L-glutamate  (intracellular)
   Genes: Celgi_1382

5. NAD+ phosphohydrolase, EC 3.6.1.22, 3.6.1.9, 6.5.1.2
   H2O + NAD(+) ⇌ 2 H(+) + AMP + beta-nicotinamide D-ribonucleotide  (intracellular)
   Genes: Celgi_0975

6. ATP:nicotinamide-nucleotide adenylyltransferase, EC 2.7.7.1, 2.7.7.18
   H(+) + ATP + beta-nicotinamide D-ribonucleotide ⇌ diphosphate(3-) + NAD(+)  (intracellular)
   Genes: Celgi_1183

7. ATP:NAD+ 2'-phosphotransferase, EC 2.7.1.23
   H(+) + NADP(+) + ADP ⇌ ATP + NAD(+)  (intracellular)
   Genes: Celgi_1938 or Celgi_0630 or Celgi_0631

8. NADPH:NAD+ oxidoreductase, EC 1.6.1.1, 1.6.1.2
   NADPH + NAD(+) ⇌ NADH(2-) + NADP(+)  (intracellular)
   Genes: Celgi_0630 or Celgi_0631 or Celgi_1938

9. deamido-NAD+:ammonia ligase (AMP-forming), EC 6.3.1.5, 6.3.5.1
   H(+) + diphosphate(3-) + AMP + NAD(+) ⇌ NH4(+) + ATP + deamido-NAD(2-)  (intracellular)
   Genes: Celgi_1382

10. Deamino-NAD+ nucleotidohydrolase, EC 3.6.1.22, 3.6.1.9
   H2O + deamido-NAD(2-) ⇌ 2 H(+) + AMP + nicotinate beta-D-ribonucleotide  (intracellular)
   Genes: Celgi_0975

11. Nicotinate-nucleotide:pyrophosphate phosphoribosyltransferase (carboxylating), EC 2.4.2.19
   2 H(+) + 5-phosphoribosyl diphosphate + quinolinate(2-) ⇌ diphosphate(3-) + CO(2) + nicotinate beta-D-ribonucleotide  (intracellular)
   Genes: Celgi_0369

12. ATP:nicotinamide-nucleotide adenylyltransferase, EC 2.7.7.1, 2.7.7.18
   H(+) + nicotinate beta-D-ribonucleotide + ATP ⇌ diphosphate(3-) + deamido-NAD(2-)  (intracellular)
   Genes: Celgi_1183

13. Nicotinate D-ribonucleotide:diphosphate phosphoribosyltransferase, EC 2.4.2.11
   H(+) + nicotinate + 5-phosphoribosyl diphosphate ⇌ diphosphate(3-) + nicotinate beta-D-ribonucleotide  (intracellular)
   Genes: Celgi_2237

14. Nicotinamide amidohydrolase, EC 3.5.1.19
   H2O + nicotinamide ⇌ NH4(+) + nicotinate  (intracellular)
   Genes: Celgi_0576

15. Nicotinate D-ribonucleoside:orthophosphate ribosyltransferase, EC 2.4.2.1
   H(+) + nicotinate + alpha-D-ribose 1-phosphate(2-) ⇌ beta-D-ribosylnicotinate + phosphate  (intracellular)
   Genes: Celgi_2509

16. glycerone phosphate:iminosuccinate alkyltransferase (cyclizing), EC 2.5.1.72
   Iminoaspartate + glycerone phosphate ⇌ 2 H2O + quinolinate(2-) + phosphate  (intracellular)
   Genes: Celgi_1413

17. N-Ribosylnicotinamide:orthophosphate ribosyltransferase, EC 2.4.2.1
   H(+) + nicotinamide + alpha-D-ribose 1-phosphate(2-) ⇌ beta-nicotinamide D-riboside + phosphate  (intracellular)
   Genes: Celgi_2509